Pathway: Nitrogen cycle - Halioglobus maricola
KEGG pathway halc01310
Organism: Halioglobus maricola (Prokaryotes > Bacteria > other Gammaproteobacteria > Halioglobus)
The steps and any description are KEGG's general ones. This genome's genes are matched to them by orthology.
Class: Pathway map

[Assimilatory nitrate reduction, nitrate => ammonia (module M00531, partly present)]
1) Nitrate => Nitrite. Nitrite + Acceptor + H2O <=> Nitrate + Reduced acceptor (R00798, EC 1.7.99.-). Catalysed by assimilatory nitrate reductase catalytic subunit: EY643_00750.
2) Nitrite => Ammonia. Ammonia + 3 NAD+ + 2 H2O <=> Nitrite + 3 NADH + 3 H+ (R00787, EC 1.7.1.15, 1.7.1.4). Catalysed by nitrite reductase (NADH) large subunit: nirB (EY643_00815); nitrite reductase (NADH) small subunit: nirD (EY643_00820); nitrite reductase [NAD(P)H] large subunit: EY643_00755. Alternatively: Ammonia + 3 NADP+ + 2 H2O <=> Nitrite + 3 NADPH + 3 H+ (R00789, EC 1.7.1.4). Catalysed by nitrite reductase [NAD(P)H] large subunit: EY643_00755.

[Further reactions]
  Hydroxylamine => Nitrite. Hydroxylamine + H2O + 4 Ferricytochrome c <=> Nitrite + 4 Ferrocytochrome c + 5 H+ (R10164, EC 1.7.2.6). Catalysed by hydroxylamine dehydrogenase: EY643_14770.
